763034.3 (emmamglass/ProbioticsAndWomensHealth): fatty acid beta-oxidation II (peroxisome)
Organism: Bacteroides fluxus YIT 12057
3 reactions and 3 genes.
The model file names no subsystems; reactions are grouped by the subsystem or pathway that their identifiers have in BiGG, VMH, KEGG or MetaCyc, so a group may be only a fragment of its pathway.
Gene identifiers with a prefix, such as dml:Dmul_11600, appear to be sequence matches in KEGG and can belong to other species.

1. Acyl-Coa Oxidase, EC 1.3.3.6
   Myristoyl-CoA + O2 => (2E)-Tetradecenoyl-CoA + H2O2  (cytosol)
   Genes: dml:Dmul_11600 or lbj:LBJ_1648

2. Acyl-Coa Oxidase, EC 1.3.3.6
   O2 + Palmitoyl-CoA => (2E)-Hexadecenoyl-CoA + H2O2  (cytosol)
   Genes: dml:Dmul_11600 or lbj:LBJ_1648

3. Acyl-Coa Oxidase, EC 1.3.3.6
   Hexanoyl-CoA + O2 => (2E)-Hexenoyl-CoA + H2O2  (cytosol)
   Genes: dml:Dmul_11600 or lbj:LBJ_1648 or fnu:FN1424